Pathway: Degradation of aromatic compounds - Sporosarcina pasteurii
KEGG pathway spae01220
Organism: Sporosarcina pasteurii (Prokaryotes > Bacteria > Bacilli > Sporosarcina)
The steps and any description are KEGG's general ones. This genome's genes are matched to them by orthology.
Only part of this genome's gene assignments is listed here.
Class: Pathway map

Catechol meta-cleavage, catechol => acetyl-CoA / 4-methylcatechol => propanoyl-CoA (module M00569, complete in this genome)
1) Catechol => 2-Hydroxymuconate semialdehyde. Catechol + Oxygen <=> 2-Hydroxymuconate semialdehyde (R00816, EC 1.13.11.2). Catalysed by catechol 2,3-dioxygenase: E2C16_04475; catechol 2,3-dioxygenase: E2C16_12445.
2) 2-Hydroxymuconate semialdehyde => 2-Hydroxymuconate. 2-Hydroxymuconate semialdehyde + NAD+ + H2O <=> 2-Hydroxymuconate + NADH + H+ (R02762, EC 1.2.1.85). Catalysed by aminomuconate-semialdehyde/2-hydroxymuconate-6-semialdehyde dehydrogenase: E2C16_04445, E2C16_12265.
3) 2-Hydroxymuconate <=> gamma-Oxalocrotonate (R03966, EC 5.3.2.6). Catalysed by 4-oxalocrotonate tautomerase: E2C16_04470, E2C16_06890, E2C16_11770, E2C16_12270.
4) gamma-Oxalocrotonate => 2-Hydroxy-2,4-pentadienoate. gamma-Oxalocrotonate <=> 2-Hydroxy-2,4-pentadienoate + CO2 (R02602, EC 4.1.1.77). Catalysed by 2-oxo-3-hexenedioate decarboxylase: E2C16_04465, E2C16_12275.
5) 2-Hydroxy-2,4-pentadienoate => 4-Hydroxy-2-oxopentanoate. 2-Hydroxy-2,4-pentadienoate + H2O <=> 4-Hydroxy-2-oxopentanoate (R02601, EC 4.2.1.80). Catalysed by 2-keto-4-pentenoate hydratase: E2C16_00160, E2C16_04450, E2C16_12290.
6) 4-Hydroxy-2-oxopentanoate => Pyruvate + Acetaldehyde. Acetaldehyde + Pyruvate <=> 4-Hydroxy-2-oxopentanoate (R00750, EC 4.1.3.39). Catalysed by 4-hydroxy 2-oxovalerate aldolase: dmpG (E2C16_04460), dmpG (E2C16_12280).
7) Acetaldehyde => Acetyl-CoA. Acetaldehyde + CoA + NAD+ <=> Acetyl-CoA + NADH + H+ (R00228, EC 1.2.1.10). Catalysed by acetaldehyde dehydrogenase: E2C16_04455, E2C16_12285.
8) New starting compound: 4-Methylcatechol => 2-Hydroxy-5-methyl-cis,cis-muconic semialdehyde. 4-Methylcatechol + Oxygen <=> 2-Hydroxy-5-methyl-cis,cis-muconic semialdehyde (R05295, EC 1.13.11.2). Catalysed by catechol 2,3-dioxygenase: E2C16_04475; catechol 2,3-dioxygenase: E2C16_12445.
9) 2-Hydroxy-5-methyl-cis,cis-muconic semialdehyde => 2-Hydroxy-5-methyl-cis,cis-muconate. 2-Hydroxy-5-methyl-cis,cis-muconic semialdehyde + NAD+ + H2O <=> 2-Hydroxy-5-methyl-cis,cis-muconate + NADH + H+ (R05353, EC 1.2.1.85). Catalysed by aminomuconate-semialdehyde/2-hydroxymuconate-6-semialdehyde dehydrogenase: E2C16_04445, E2C16_12265.
10) 2-Hydroxy-5-methyl-cis,cis-muconate <=> 2-Oxo-5-methyl-cis-muconate (R05389, EC 5.3.2.6). Catalysed by 4-oxalocrotonate tautomerase: E2C16_04470, E2C16_06890, E2C16_11770, E2C16_12270.
11) 2-Oxo-5-methyl-cis-muconate => 2-Hydroxy-cis-hex-2,4-dienoate. 2-Oxo-5-methyl-cis-muconate <=> 2-Hydroxy-cis-hex-2,4-dienoate + CO2 (R05374, EC 4.1.1.77). Catalysed by 2-oxo-3-hexenedioate decarboxylase: E2C16_04465, E2C16_12275.
12) 2-Hydroxy-cis-hex-2,4-dienoate => 4-Hydroxy-2-oxohexanoic acid. Reaction R05864.
13) 4-Hydroxy-2-oxohexanoic acid => Pyruvate + Propanal. Reaction R05298.
14) Propanal => Propanoyl-CoA. Reaction R09097.

Further reactions
  4-Methylbenzyl alcohol => p-Tolualdehyde. 4-Methylbenzyl alcohol + NAD+ <=> p-Tolualdehyde + NADH + H+ (R05282, EC 1.1.1.90). Catalysed by aryl-alcohol dehydrogenase: E2C16_10850.
  2-Methylbenzyl alcohol => 2-Methylbenzaldehyde. 2-Methylbenzyl alcohol + NAD+ <=> 2-Methylbenzaldehyde + NADH + H+ (R05348, EC 1.1.1.90). Catalysed by aryl-alcohol dehydrogenase: E2C16_10850.
  3-Methylbenzyl alcohol => 3-Methylbenzaldehyde. 3-Methylbenzyl alcohol + NAD+ <=> 3-Methylbenzaldehyde + NADH + H+ (R05347, EC 1.1.1.90). Catalysed by aryl-alcohol dehydrogenase: E2C16_10850.
  p-Cumate => cis-2,3-Dihydroxy-2,3-dihydro-p-cumate. p-Cumate + Oxygen + NADH + H+ <=> cis-2,3-Dihydroxy-2,3-dihydro-p-cumate + NAD+ (R05247, EC 1.14.12.25). Catalysed by p-cumate 2,3-dioxygenase subunit alpha: E2C16_04425; p-cumate 2,3-dioxygenase subunit beta: E2C16_04430.
  Benzyl alcohol => Benzaldehyde. Benzyl alcohol + NAD+ <=> Benzaldehyde + NADH + H+ (R01763, EC 1.1.1.90). Catalysed by aryl-alcohol dehydrogenase: E2C16_10850.
  2-Carboxy-2,5-dihydro-5-oxofuran-2-acetate => 2-Oxo-2,3-dihydrofuran-5-acetate. 2-Carboxy-2,5-dihydro-5-oxofuran-2-acetate <=> 2-Oxo-2,3-dihydrofuran-5-acetate + CO2 (R03470, EC 4.1.1.44). Catalysed by 4-carboxymuconolactone decarboxylase: E2C16_04345.
  2,3-Dihydroxytoluene => 2-Hydroxy-6-keto-2,4-heptadienoate. 2,3-Dihydroxytoluene + Oxygen <=> 2-Hydroxy-6-keto-2,4-heptadienoate (R04089, EC 1.13.11.2). Catalysed by catechol 2,3-dioxygenase: E2C16_04475; catechol 2,3-dioxygenase: E2C16_12445.
  4-Hydroxyphenylacetate => 3,4-Dihydroxyphenylacetate. 4-Hydroxyphenylacetate + Oxygen + NADH + H+ <=> 3,4-Dihydroxyphenylacetate + NAD+ + H2O (R02698, EC 1.14.14.9). Catalysed by 4-hydroxyphenylacetate 3-monooxygenase: E2C16_06870, E2C16_12310.
  3-Vinylcatechol => 2-Hydroxy-6-oxoocta-2,4,7-trienoate. 3-Vinylcatechol + Oxygen <=> 2-Hydroxy-6-oxoocta-2,4,7-trienoate (R05404, EC 1.13.11.2). Catalysed by catechol 2,3-dioxygenase: E2C16_04475; catechol 2,3-dioxygenase: E2C16_12445.

Modules complete in this genome
  Catechol meta-cleavage, catechol => acetyl-CoA / 4-methylcatechol => propanoyl-CoA (M00569)
